Limosilactobacillus_vaginalis_MAG_01_testmultiplegenomes (TheMEMOLab/SalmonMicrobialGenomeAtlas_SMGA): Ubiquinone and other terpenoid-quinone biosynthesis
Organism: Limosilactobacillus vaginalis
20 reactions and 3 genes.

1. oxidoreductase
   2-Octaprenyl-3-methyl-6-methoxy-1,4-benzoquinone + NADPH + O2 → H2O + NADP+ + 2-Octaprenyl-3-methyl-5-hydroxy-6-methoxy-1,4-benzoquinone  (cytosol)

2. 3-demethylubiquinone-9 3-o-methyltransferase
   S-Adenosyl-L-methionine + 2-Octaprenyl-3-methyl-5-hydroxy-6-methoxy-1,4-benzoquinone ⇌ S-Adenosyl-L-homocysteine + Ubiquinone-8  (cytosol)

3. Hydroxybenzoate octaprenyltransferase, EC 2.5.1.39
   4-hydroxybenzoate + all-trans-Octaprenyl diphosphate → 3-Octaprenyl-4-hydroxybenzoate + Diphosphate  (cytosol)

4. Octaprenyl-hydroxybenzoate decarboxylase, EC 4.1.1.98
   3-Octaprenyl-4-hydroxybenzoate + H+ → 2-Octaprenylphenol + CO2  (cytosol)

5. 2-Octaprenylphenol hydroxylase
   2-Octaprenylphenol + 0.5 O2 → 2-Octaprenyl-6-hydroxyphenol  (cytosol)

6. 2-octaprenyl-6-hydroxyphenol methylase, EC 2.1.1.222
   2-Octaprenyl-6-hydroxyphenol + S-Adenosyl-L-methionine → 2-Octaprenyl-6-methoxyphenol + S-Adenosyl-L-homocysteine + H+  (cytosol)

7. 2-octaprenyl-6-methoxyphenol hydroxylase
   2-Octaprenyl-6-methoxyphenol + O2 → 2-Octaprenyl-6-methoxy-1,4-benzoquinone + H2O  (cytosol)

8. 2-octaprenyl-6-methoxyphenol hydroxylase (anaerobic)
   2-Octaprenyl-6-methoxyphenol + 2 ATP + 3 H2O + NAD+ → 2-Octaprenyl-6-methoxy-1,4-benzoquinol + 2 ADP + 3 H+ + NADH + 2 phosphate  (cytosol)

9. 2-Octaprenyl-6-methoxy-benzoquinol methylase, EC 2.1.1.201
   2-Octaprenyl-6-methoxy-1,4-benzoquinol + S-Adenosyl-L-methionine → 2-Octaprenyl-3-methyl-6-methoxy- 1,4-benzoquinol + S-Adenosyl-L-homocysteine + H+  (cytosol)

10. 2-Octaprenyl-3-methyl-6-methoxy-1,4-benzoquinol hydroxylase (anaerobic)
   2-Octaprenyl-3-methyl-6-methoxy- 1,4-benzoquinol + 2 ATP + 3 H2O + NAD+ → 2-Octaprenyl-3-methyl-5-hydroxy-6-methoxy-1,4-benzoquinol + 2 ADP + 3 H+ + NADH + 2 phosphate  (cytosol)

11. 3-Dimethylubiquinonol 3-methyltransferase, EC 2.1.1.64
   2-Octaprenyl-3-methyl-5-hydroxy-6-methoxy-1,4-benzoquinol + S-Adenosyl-L-methionine → S-Adenosyl-L-homocysteine + H+ + Ubiquinol-8  (cytosol)

12. 2-Octaprenylphenol hydroxylase (anaerobic)
   2-Octaprenylphenol + 2 ATP + 3 H2O + NAD+ → 2-Octaprenyl-6-hydroxyphenol + 2 ADP + 3 H+ + NADH + 2 phosphate  (cytosol)

13. isochorismate synthase, EC 5.4.4.2
   chorismate ⇌ Isochorismate  (cytosol)

14. 2 succinyl 6 hydroxy 2 4 cyclohexadiene 1 carboxylate synthase
   2-Oxoglutarate + H+ + Isochorismate ⇌ 2-Succinyl-6-hydroxy-2,4-cyclohexadiene-1-carboxylate + CO2 + Pyruvate  (cytosol)

15. O-succinylbenzoate-CoA synthase, EC 4.2.1.113
   2-Succinyl-6-hydroxy-2,4-cyclohexadiene-1-carboxylate → H2O + o-Succinylbenzoate  (cytosol)
   Genes: Limosilactobacillus_vaginalis_MAG_01__testmultiplegenomes.RAST.CDS.646

16. o-succinylbenzoate-CoA ligase, EC 6.2.1.26
   ATP + CoA + o-Succinylbenzoate → AMP + Diphosphate + O-Succinylbenzoyl-CoA  (cytosol)
   Genes: Limosilactobacillus_vaginalis_MAG_01__testmultiplegenomes.RAST.CDS.545

17. 1,4-dihydroxy-2-naphthoyl-CoA synthase
   H+ + O-Succinylbenzoyl-CoA → 1,4-Dihydroxy-2-naphthoyl-CoA + H2O  (cytosol)
   Genes: Limosilactobacillus_vaginalis_MAG_01__testmultiplegenomes.RAST.CDS.546

18. naphthoate synthase, EC 4.1.3.36
   O-Succinylbenzoyl-CoA → CoA + 1,4-Dihydroxy-2-naphthoate  (cytosol)
   Genes: Limosilactobacillus_vaginalis_MAG_01__testmultiplegenomes.RAST.CDS.546

19. 1,4-dihydroxy-2-naphthoate octaprenyltransferase, EC 2.5.1.74
   1,4-Dihydroxy-2-naphthoate + H+ + all-trans-Octaprenyl diphosphate → 2-Demethylmenaquinol 8 + CO2 + Diphosphate  (cytosol)

20. S-adenosylmethione:2-demthylmenaquinole methyltransferase (menaquinone 8), EC 2.1.1.163
   2-Demethylmenaquinol 8 + S-Adenosyl-L-methionine → S-Adenosyl-L-homocysteine + H+ + Menaquinol 8  (cytosol)